Propanoate metabolism - Chlamydia trachomatis B/TZ1A828/OT
KEGG pathway ctz00640
Organism: Chlamydia trachomatis B/TZ1A828/OT (Prokaryotes > Bacteria > Chlamydiota > Chlamydia)
The steps and any description are KEGG's general ones. This genome's genes are matched to them by orthology.
Class: Metabolism > Carbohydrate metabolism

Reactions:
  Thiamin diphosphate + 2-Oxobutanoate => 2-(alpha-Hydroxypropyl)thiamine diphosphate. 2-Oxobutanoate + Thiamin diphosphate <=> 2-(alpha-Hydroxypropyl)thiamine diphosphate + CO2 (R10996, EC 1.2.4.4). Catalysed by 2-oxoisovalerate dehydrogenase E1 component: CTB_3381.
  2-(alpha-Hydroxypropyl)thiamine diphosphate + Enzyme N6-(lipoyl)lysine <=> Enzyme N6-(S-propyldihydrolipoyl)lysine + Thiamin diphosphate (R10997, EC 1.2.4.4). Catalysed by 2-oxoisovalerate dehydrogenase E1 component: CTB_3381.
  Enzyme N6-(dihydrolipoyl)lysine => Enzyme N6-(lipoyl)lysine. Enzyme N6-(dihydrolipoyl)lysine + NAD+ <=> Enzyme N6-(lipoyl)lysine + NADH + H+ (R07618, EC 1.8.1.4). Catalysed by dihydrolipoyl dehydrogenase: lpdA (CTB_5601).
  Acetyl-CoA => Malonyl-CoA. ATP + Acetyl-CoA + HCO3- <=> ADP + Orthophosphate + Malonyl-CoA (R00742, EC 6.4.1.2). Catalysed by acetyl-CoA carboxylase, biotin carboxylase subunit: accC (CTB_1231); acetyl-CoA carboxylase carboxyl transferase subunit alpha: accA (CTB_2601); acetyl-CoA carboxylase carboxyl transferase subunit beta: accD (CTB_2881); acetyl-CoA carboxylase biotin carboxyl carrier protein: accB (CTB_1221).
  Succinate <=> Succinyl-CoA. ATP + Succinate + CoA <=> ADP + Orthophosphate + Succinyl-CoA (R00405, EC 6.2.1.5). Catalysed by succinyl-CoA synthetase alpha subunit: sucD (CTB_8301); succinyl-CoA synthetase beta subunit: sucC (CTB_8291).
